A KEGG organism pathway
Organism: Chlamydia pneumoniae AR39 (Prokaryotes > Bacteria > Chlamydiota > Chlamydia)
The steps and any description are KEGG's general ones. This genome's genes are matched to them by orthology.

## Reactions
* Sulfite <=> Hydrogen sulfide. Hydrogen sulfide + 3 NADP+ + 3 H2O <=> Sulfite + 3 NADPH + 3 H+ (R00858, EC 1.8.1.2). Catalysed by sulfite reductase (NADPH) flavoprotein alpha-component: CP_0204.
* 3'-Phosphoadenylyl sulfate => Adenylyl sulfate. 3'-Phosphoadenylyl sulfate + H2O <=> Adenylyl sulfate + Orthophosphate (R00508, EC 3.1.3.7). Catalysed by 3'(2'), 5'-bisphosphate nucleotidase: CP_0946.

Name of this pathway: Sulfur metabolism - Chlamydia pneumoniae AR39
KEGG pathway cpa00920
Class: Metabolism > Energy metabolism
